One subsystem of Core_model_1_0_0_alpha (Subasree514/Flux_Simulations), a genome-scale metabolic model of an organism or community that the file does not name: 3 reactions.

reaction | equation | compartment | EC | gene rule | PMID
MYO-INOSITOL-OXYGENASE-RXN:Myo-inositol oxygenase | MYO-INOSITOL + OXYGEN-MOLECULE -> H+ + H2O + GLUCURONATE | cytoplasm | 1.13.99.1 | - | -
GLUCURONOKINASE-RXN:Glucuronokinase | ATP + GLUCURONATE -> H+ + alpha-D-glucuronate 1-phosphate + ADP | cytoplasm | 2.7.1.43 | - | -
2.7.7.44-RXN:Glucuronate-1-phosphate uridylyltransferase | H+ + UTP + alpha-D-glucuronate 1-phosphate <-> PPi + UDP-GLUCURONATE | cytoplasm | 2.7.7.44 | - | -

Subsystem: UDP-α-D-glucuronate biosynthesis (from myo-inositol)